# Propanoate metabolism - Streptococcus suis P1/7 (serotype 2)
KEGG pathway ssi00640
Organism: Streptococcus suis P1/7 (serotype 2) (Prokaryotes > Bacteria > Bacilli > Streptococcus)
The steps and any description are KEGG's general ones. This genome's genes are matched to them by orthology.
Class: Metabolism > Carbohydrate metabolism

[Reactions]
Propanoyl phosphate <=> Propanoyl-CoA. Propanoyl-CoA + Orthophosphate <=> Propanoyl phosphate + CoA (R00921, EC 2.3.1.8). Catalysed by phosphate acetyltransferase: pta (SSU0913).
2-Oxobutanoate <=> Propanoyl-CoA. 2-Oxobutanoate + CoA <=> Propanoyl-CoA + Formate (R06987, EC 2.3.1.54). Catalysed by formate C-acetyltransferase: pfl (SSU0191).
Enzyme N6-(dihydrolipoyl)lysine => Enzyme N6-(lipoyl)lysine. Enzyme N6-(dihydrolipoyl)lysine + NAD+ <=> Enzyme N6-(lipoyl)lysine + NADH + H+ (R07618, EC 1.8.1.4). Catalysed by dihydrolipoyl dehydrogenase: acoL (SSU1634).
Propanoate <=> Propanoyl phosphate. ATP + Propanoate <=> ADP + Propanoyl phosphate (R01353, EC 2.7.2.1). Catalysed by acetate kinase: ackA (SSU0134).
Acetyl-CoA => Malonyl-CoA. ATP + Acetyl-CoA + HCO3- <=> ADP + Orthophosphate + Malonyl-CoA (R00742, EC 6.4.1.2). Catalysed by acetyl-CoA carboxylase, biotin carboxylase subunit: accC (SSU1599); acetyl-CoA carboxylase carboxyl transferase subunit alpha: accA (SSU1597); acetyl-CoA carboxylase carboxyl transferase subunit beta: accD (SSU1598); acetyl-CoA carboxylase biotin carboxyl carrier protein: fabE (SSU1601).
2-Hydroxybutanoic acid <=> 2-Oxobutanoate. 2-Hydroxybutanoic acid + NAD+ <=> 2-Oxobutanoate + NADH + H+ (R01000, EC 1.1.1.27). Catalysed by L-lactate dehydrogenase: ldh (SSU0927).
Hydroxyacetone => Propane-1,2-diol. Propane-1,2-diol + NAD+ <=> Hydroxyacetone + NADH + H+ (R10717, EC 1.1.1.6). Catalysed by glycerol dehydrogenase: gldA (SSU0670).
(S)-Lactaldehyde <=> Methylglyoxal. (S)-Lactaldehyde + NAD+ <=> Methylglyoxal + NADH + H+ (R10715, EC 1.1.1.6). Catalysed by glycerol dehydrogenase: gldA.
